AGORA2 Salmonella enterica subsp enterica serovar Agona str 50 E 08: Sphingolipid metabolism
Organism: Salmonella enterica subsp enterica serovar Agona str 50 E 08
10 reactions and 7 genes.

1. N-Acetyl-D-galactosaminyl-(N-acetylneuraminyl)-D-galactosyl-D-glucosylceramide Hydrolase
   N-Acetyl-D-galactosaminyl-1,4-beta-N-acetylneuraminyl-2,3-alpha-D- galactosyl-1,4-beta-D-glucosylceramide + H2O ⇌ N-acetylneuraminate + GA2  (cytosol)
   Genes: SA50_RS25415 or WP_000871527.1

2. (N-Acetylneuraminyl)-D-galactosyl-D-glucosylceramide hydrolase
   beta-D-Galactosyl-1,4-beta-D-glucosylceramide + N-acetylneuraminate ⇌ alpha-N-acetylneuraminosyl-(2->3)-beta-D-galactosyl-(1->4)-beta-D-glucosylceramide(1-) + H2O  (cytosol)
   Genes: WP_000871527.1 or SA50_RS25415

3. Phosphatidate Phosphatase, EC 3.1.3.4
   ceramide 1-phosphate(2-) + H2O → N-acylsphingosine + phosphate  (cytosol)
   Genes: WP_000830109.1

4. Sphingomyelin Synthase (Homo Sapiens)
   N-acylsphingosine + Phosphatidylcholine → diglyceride + sphingomyelin betaine  (cytosol)
   Genes: WP_000458893.1

5. Sphingomyelin Phosphodiesterase, EC 3.1.4.12
   H2O + sphingomyelin betaine → choline phosphate(1-) + N-acylsphingosine + H+  (cytosol)
   Genes: WP_000589380.1 or SA50_RS15335

6. S-Adenosyl-L-Methionine:Phosphodimethylethanolamine N-Methyltransferase, EC 2.1.1.103
   Phosphodimethylethanolamine + S-Adenosyl-L-methionine ⇌ S-Adenosyl-L-homocysteine + choline phosphate(1-)  (cytosol)
   Genes: WP_000138962.1

7. S-Adenosyl-L-Methionine:Methylethanolamine Phosphate N-Methyltransferase, EC 2.1.1.103
   N-methylethanolaminium phosphate(1-) + S-Adenosyl-L-methionine ⇌ Phosphodimethylethanolamine + S-Adenosyl-L-homocysteine + 2 H+  (cytosol)
   Genes: WP_000138962.1

8. Phosphatidate Phosphatase, EC 3.1.3.4
   H2O + sphingosine 1-phosphate(1-) → phosphate + sphingosine(1+)  (cytosol)
   Genes: WP_000830109.1

9. Sialidase, Cytosol (Neu2)
   N-acetylneuraminosyl-D-galactosyl-N-acetyl-D-galactosaminyl-(N-acetylneuraminosyl)-D-galactosyl-D-glucosylceramide dianion + H2O → N-acetylneuraminate + ganglioside GM1  (cytosol)
   Genes: SA50_RS25415 or WP_000871527.1

10. 3-Sn-Phosphatidate Phosphohydrolase Sphingolipid Metabolism, EC 3.1.3.4
   H2O + (2S,3R)-2-azaniumyl-3-hydroxyoctadecyl phosphate → phosphate + sphinganine(1+)  (cytosol)
   Genes: WP_000830109.1